De Novo Triacylglycerol Biosynthesis TG(20:3(8Z,11Z,14Z)/22:4(7Z,10Z,13Z,16Z)/22:6(4Z,7Z,10Z,13Z,16Z,19Z)) (SMP0068022, PW069032)

Organism: Mus musculus
Category: Metabolic

Summary
A triglyceride (TG, triacylglycerol, TAG, or triacylglyceride) is an ester derived from glycerol and three fatty acids. Triglycerides are the main constituents of body fat in humans and other animals, as well as vegetable fat. They are also present in the blood to enable the bidirectional transference of adipose fat and blood glucose from the liver, and are a major component of human skin oils (Wikipedia). De novo biosynthesis of triglycerides is also known as the phosphatidic acid pathway, and it is mainly associated with the liver and adipose tissue. All membrane-localized enzymes are coloured dark green in the image. First, dihydroxyacetone phosphate (or glycerone phosphate) from glycolysis is used by the cytosolic enzyme glycerol-3-phosphate dehydrogenase [NAD(+)] to synthesize sn-glycerol 3-phosphate. Second, the mitochondrial outer membrane enzyme glycerol-3-phosphate acyltransferase esterifies an acyl-group to the sn-1 position of sn-glycerol 3-phosphate to form 1-acyl-sn-glycerol 3-phosphate (lysophosphatidic acid or LPA). The next three steps are localized to the endoplasmic reticulum membrane. The enzyme 1-acyl-sn-glycerol-3-phosphate acyltransferase converts LPA into phosphatidic acid (1,2-diacyl-sn-glycerol 3-phosphate) by esterifying an acyl-group to the sn-2 position of the glycerol backbone. Next, magnesium-dependent phosphatidate phosphatase catalyzes the conversion of phosphatidic acid into diacylglycerol. Last, the enzyme diacylglycerol O-acyltransferase synthesizes triacylglycerol from diacylglycerol and a fatty acyl-CoA.

Proteins
Diacylglycerol O-acyltransferase 1 (Dgat1, Q9Z2A7); Glycerol-3-phosphate acyltransferase 1, mitochondrial (Gpam, Q61586); Phosphatidate phosphatase LPIN1 (Lpin1, Q91ZP3); 1-acyl-sn-glycerol-3-phosphate acyltransferase beta (Agpat2, Q8K3K7); Glycerol-3-phosphate dehydrogenase [NAD(+)], cytoplasmic (Gpd1, P13707)

Metabolites
Adrenoyl-CoA; Coenzyme A; DG(20:3(8Z,11Z,14Z)/22:4(7Z,10Z,13Z,16Z)/0:0); Dihomo-gamma-Linolenoyl-CoA; Dihydroxyacetone phosphate; Docosahexaenoyl-CoA; Glycerol 3-phosphate; Hydrogen Ion; LPA(20:3(8Z,11Z,14Z)/0:0); NAD; NADH; PA(20:3(8Z,11Z,14Z)/22:4(7Z,10Z,13Z,16Z)); Phosphate; TG(20:3(8Z,11Z,14Z)/22:4(7Z,10Z,13Z,16Z)/22:6(4Z,7Z,10Z,13Z,16Z,19Z)); Water

Reactions and transport
1. NADH + Dihydroxyacetone phosphate + Hydrogen Ion => NAD + Glycerol 3-phosphate; catalyst: Glycerol-3-phosphate dehydrogenase [NAD(+)], cytoplasmic (Gpd1)
2. Dihomo-gamma-Linolenoyl-CoA + Glycerol 3-phosphate => Coenzyme A + LPA(20:3(8Z,11Z,14Z)/0:0); catalyst: Glycerol-3-phosphate acyltransferase 1, mitochondrial (Gpam)
3. Transport: LPA(20:3(8Z,11Z,14Z)/0:0) [Mitochondrial Outer Membrane] => LPA(20:3(8Z,11Z,14Z)/0:0) [Endoplasmic Reticulum Membrane]
4. LPA(20:3(8Z,11Z,14Z)/0:0) + Adrenoyl-CoA => Coenzyme A + PA(20:3(8Z,11Z,14Z)/22:4(7Z,10Z,13Z,16Z)); catalyst: 1-acyl-sn-glycerol-3-phosphate acyltransferase beta (Agpat2)
5. Water + PA(20:3(8Z,11Z,14Z)/22:4(7Z,10Z,13Z,16Z)) => DG(20:3(8Z,11Z,14Z)/22:4(7Z,10Z,13Z,16Z)/0:0) + Phosphate; catalyst: Phosphatidate phosphatase LPIN1 (Lpin1)
6. Docosahexaenoyl-CoA + DG(20:3(8Z,11Z,14Z)/22:4(7Z,10Z,13Z,16Z)/0:0) => Coenzyme A + TG(20:3(8Z,11Z,14Z)/22:4(7Z,10Z,13Z,16Z)/22:6(4Z,7Z,10Z,13Z,16Z,19Z)); catalyst: Diacylglycerol O-acyltransferase 1 (Dgat1)

Linked pathways
Glycolysis via Dihydroxyacetone phosphate